One subsystem of The Consensus Genome-Scale Metabolic Model of Yeast (hongzhonglu/digital_cell_course), a genome-scale metabolic model of an organism or community that the file does not name: 71 reactions and 60 genes.

1. 3-methyl-2-oxobutanoate decarboxylase, EC 4.1.1.-, 4.1.1.1, 4.1.1.43, 4.1.1.74
   3-methyl-2-oxobutanoate + H+ -> CO2 + isobutyraldehyde  (cytoplasm)
   Genes: COBRAProtein344 [PDC6] or COBRAProtein590 [PDC1] or COBRAProtein601 [PDC5]
   Evidence: PMID 12902239

2. aldehyde dehydrogenase (isobutyl alcohol, NAD), EC 1.1.1.-, 1.1.1.1, 1.1.1.284
   H+ + isobutyraldehyde + NADH -> isobutanol + NAD  (cytoplasm)
   Genes: COBRAProtein66 [ADH5] or COBRAProtein144 [SFA1] or COBRAProtein776 [ADH1]
   Evidence: PMID 12702265

3. aldehyde dehydrogenase (isobutyl alcohol, NADP), EC 1.1.1.2
   H+ + isobutyraldehyde + NADPH -> isobutanol + NADP(+)  (cytoplasm)
   Genes: COBRAProtein123 [ADH7] or COBRAProtein714 [ADH6]
   Evidence: PMID 11742541, 12423374

4. aldehyde dehydrogenase (acetaldehyde, NADP), EC 1.2.1.4
   acetaldehyde + H2O + NADP(+) -> acetate + 2 H+ + NADPH  (cytoplasm)
   Genes: COBRAProtein849 [ALD6]
   Evidence: PMID 15256563

5. acetyl-CoA synthetase, EC 6.2.1.1
   acetate + ATP + CoA -> acetyl-CoA + AMP + diphosphate  (cytoplasm)
   Genes: COBRAProtein13 [ACS1] or COBRAProtein605 [ACS2]
   Evidence: PMID 8910545

6. aldehyde dehydrogenase (indole-3-acetaldehyde, NADP), EC 1.2.1.4
   H2O + indol-3-ylacetaldehyde + NADP(+) -> 2 H+ + indole-3-acetate + NADPH  (cytoplasm)
   Genes: COBRAProtein849 [ALD6]

7. 3-methyl-2-oxopentanoate decarboxylase, EC 4.1.1.-, 4.1.1.1, 4.1.1.43, 4.1.1.74
   (S)-3-methyl-2-oxopentanoate + H+ -> 2-methylbutanal + CO2  (cytoplasm)
   Genes: COBRAProtein134 [THI3] or COBRAProtein344 [PDC6] or COBRAProtein590 [PDC1] or COBRAProtein601 [PDC5]
   Evidence: PMID 12902239

8. aldehyde dehydrogenase (2-methylbutanol, NAD), EC 1.1.1.-, 1.1.1.1, 1.1.1.284
   2-methylbutanal + H+ + NADH -> 2-methylbutanol + NAD  (cytoplasm)
   Genes: COBRAProtein66 [ADH5] or COBRAProtein144 [SFA1] or COBRAProtein776 [ADH1]
   Evidence: PMID 12702265

9. aldehyde dehydrogenase (2-methylbutanol, NADP), EC 1.1.1.-, 1.1.1.2
   2-methylbutanal + H+ + NADPH -> 2-methylbutanol + NADP(+)  (cytoplasm)
   Genes: COBRAProtein123 [ADH7] or COBRAProtein210 [YPR1] or COBRAProtein714 [ADH6]
   Evidence: PMID 12210903, 12423374

10. 4-methyl-2-oxopentanoate decarboxylase, EC 4.1.1.-
   4-methyl-2-oxopentanoate + H+ -> 3-methylbutanal + CO2  (cytoplasm)
   Genes: COBRAProtein134 [THI3]
   Evidence: PMID 12902239

11. aldehyde dehydrogenase (isoamyl alcohol, NAD), EC 1.1.1.-, 1.1.1.1, 1.1.1.284
   3-methylbutanal + H+ + NADH -> isoamylol + NAD  (cytoplasm)
   Genes: COBRAProtein66 [ADH5] or COBRAProtein144 [SFA1] or COBRAProtein776 [ADH1]
   Evidence: PMID 12702265

12. aldehyde dehydrogenase (isoamyl alcohol, NADP), EC 1.1.1.2
   3-methylbutanal + H+ + NADPH -> isoamylol + NADP(+)  (cytoplasm)
   Genes: COBRAProtein123 [ADH7] or COBRAProtein714 [ADH6]
   Evidence: PMID 11742541, 12423374

13. acetyl-CoA synthetase nuclear, EC 6.2.1.1
   acetate + ATP + CoA -> acetyl-CoA + AMP + diphosphate  (nucleus)
   Genes: COBRAProtein605 [ACS2]
   Evidence: PMID 16857587

14. mitochondrial alcohol dehydrogenase, EC 1.1.1.1
   acetaldehyde + H+ + NADH -> ethanol + NAD  (mitochondrion)
   Genes: COBRAProtein334 [ADH4] or COBRAProtein678 [ADH3]
   Evidence: PMID 12499363

15. aldehyde dehydrogenase (2-methylbutanol, NAD), EC 1.1.1.1
   2-methylbutanal + H+ + NADH -> 2-methylbutanol + NAD  (mitochondrion)
   Genes: COBRAProtein334 [ADH4] or COBRAProtein678 [ADH3]
   Evidence: PMID 12499363

16. aldehyde dehydrogenase (2-phenylethanol, NAD), EC 1.1.1.-, 1.1.1.1, 1.1.1.284
   H+ + NADH + phenylacetaldehyde -> 2-phenylethanol + NAD  (cytoplasm)
   Genes: COBRAProtein66 [ADH5] or COBRAProtein144 [SFA1] or COBRAProtein776 [ADH1]
   Evidence: PMID 12702265

17. aldehyde dehydrogenase (2-phenylethanol, NAD), EC 1.1.1.1
   H+ + NADH + phenylacetaldehyde -> 2-phenylethanol + NAD  (mitochondrion)
   Genes: COBRAProtein334 [ADH4] or COBRAProtein678 [ADH3]
   Evidence: PMID 12499363

18. aldehyde dehydrogenase (2-phenylethanol, NADP), EC 1.1.1.2
   H+ + NADPH + phenylacetaldehyde -> 2-phenylethanol + NADP(+)  (cytoplasm)
   Genes: COBRAProtein123 [ADH7] or COBRAProtein714 [ADH6]
   Evidence: PMID 11742541, 12423374

19. aldehyde dehydrogenase (3-aminopropanal, NAD), EC 1.2.1.3
   3-aminopropanal + H2O + NAD -> beta-alanine + 2 H+ + NADH  (cytoplasm)
   Genes: COBRAProtein937 [HFD1] or COBRAProtein687 [ALD3] or COBRAProtein688 [ALD2]
   Evidence: PMID 12586697

20. aldehyde dehydrogenase (acetylaldehyde, NAD), EC 1.2.1.5
   acetaldehyde + H2O + NAD -> acetate + 2 H+ + NADH  (mitochondrion)
   Genes: COBRAProtein837 [ALD4]
   Evidence: PMID 15256563

21. acetyl-CoA synthetase, EC 6.2.1.1
   acetate + ATP + CoA -> acetyl-CoA + AMP + diphosphate  (mitochondrion)
   Genes: COBRAProtein13 [ACS1]

22. aldehyde dehydrogenase (acetylaldehyde, NADP), EC 1.2.1.5
   acetaldehyde + H2O + NADP(+) -> acetate + 2 H+ + NADPH  (mitochondrion)
   Genes: COBRAProtein274 [ALD5] or COBRAProtein837 [ALD4]
   Evidence: PMID 15256563

23. aldehyde dehydrogenase (indole-3-acetaldehyde, NAD), EC 1.2.1.5
   H2O + indol-3-ylacetaldehyde + NAD -> 2 H+ + indole-3-acetate + NADH  (mitochondrion)
   Genes: COBRAProtein837 [ALD4]

24. aldehyde dehydrogenase (indole-3-acetaldehyde, NADP), EC 1.2.1.5
   H2O + indol-3-ylacetaldehyde + NADP(+) -> 2 H+ + indole-3-acetate + NADPH  (mitochondrion)
   Genes: COBRAProtein274 [ALD5] or COBRAProtein837 [ALD4]
   Evidence: PMID 9675847

25. aldehyde dehydrogenase (isoamyl alcohol, NAD), EC 1.1.1.1
   3-methylbutanal + H+ + NADH -> isoamylol + NAD  (mitochondrion)
   Genes: COBRAProtein334 [ADH4] or COBRAProtein678 [ADH3]
   Evidence: PMID 12499363

26. aldehyde dehydrogenase (isobutyl alcohol, NAD), EC 1.1.1.1
   H+ + isobutyraldehyde + NADH -> isobutanol + NAD  (mitochondrion)
   Genes: COBRAProtein334 [ADH4] or COBRAProtein678 [ADH3]
   Evidence: PMID 12499363

27. aldehyde dehydrogenase (phenylacetaldehyde, NAD), EC 1.2.1.3
   H2O + NAD + phenylacetaldehyde -> 2 H+ + NADH + phenylacetic acid  (cytoplasm)
   Genes: COBRAProtein687 [ALD3] or COBRAProtein688 [ALD2]
   Evidence: PMID 8801420

28. aldehyde dehydrogenase (tryptophol, NAD), EC 1.1.1.1
   H+ + indol-3-ylacetaldehyde + NADH -> NAD + tryptophol  (mitochondrion)
   Genes: COBRAProtein334 [ADH4] or COBRAProtein678 [ADH3]
   Evidence: PMID 12499363

29. Aminobutyraldehyde dehydrogenase, EC 1.2.1.5
   4-aminobutanal + H2O + NAD -> gamma-aminobutyrate + 2 H+ + NADH  (mitochondrion)
   Genes: COBRAProtein837 [ALD4]

30. D-fructose 1-phosphate D-glyceraldehyde-3-phosphate-lyase, EC 4.1.2.13
   D-fructose 1-phosphate <-> D-glyceraldehyde + dihydroxyacetone phosphate  (cytoplasm)
   Genes: COBRAProtein529 [FBA1]

31. fructose-bisphosphate aldolase, EC 4.1.2.13
   D-fructose 1,6-bisphosphate <-> dihydroxyacetone phosphate + glyceraldehyde 3-phosphate  (cytoplasm)
   Genes: COBRAProtein529 [FBA1]
   Evidence: PMID 8435847

32. sedoheptulose 1,7-bisphosphate D-glyceraldehyde-3-phosphate-lyase, EC 4.1.2.13
   sedoheptulose 1,7-bisphosphate <-> D-erythrose 4-phosphate + dihydroxyacetone phosphate  (cytoplasm)
   Genes: COBRAProtein529 [FBA1]

33. triose-phosphate isomerase, EC 5.3.1.1
   dihydroxyacetone phosphate <-> glyceraldehyde 3-phosphate  (cytoplasm)
   Genes: COBRAProtein167 [TPI1]
   Evidence: PMID 6759603

34. glyceraldehyde-3-phosphate dehydrogenase, EC 1.2.1.12
   glyceraldehyde 3-phosphate + NAD + phosphate <-> 1,3-bisphospho-D-glycerate + H+ + NADH  (cytoplasm)
   Genes: COBRAProtein363 [TDH3] or COBRAProtein463 [TDH1] or COBRAProtein490 [TDH2]
   Evidence: PMID 3905788

35. diphosphoglyceromutase, EC 5.4.2.11
   1,3-bisphospho-D-glycerate <-> 2,3-bisphospho-D-glyceric acid + H+  (cytoplasm)
   Genes: COBRAProtein544 [GPM1]
   Evidence: PMID 6313356

36. phosphoglycerate kinase, EC 2.7.2.3
   1,3-bisphospho-D-glycerate + ADP <-> 3-phosphonato-D-glycerate(3-) + ATP  (cytoplasm)
   Genes: COBRAProtein111 [PGK1]
   Evidence: PMID 6347186

37. phosphoglycerate mutase, EC 5.4.2.11
   3-phosphonato-D-glycerate(3-) <-> 2-phospho-D-glyceric acid  (cytoplasm)
   Genes: COBRAProtein971 [YOR283W] or COBRAProtein544 [GPM1]
   Evidence: PMID 3033435

38. enolase, EC 4.2.1.11
   2-phospho-D-glyceric acid <-> H2O + phosphoenolpyruvate  (cytoplasm)
   Genes: COBRAProtein943 [ERR2] or COBRAProtein375 [ENO1] or COBRAProtein424 [ENO2] or COBRAProtein941 [ERR3] or COBRAProtein942 [ERR1]
   Evidence: PMID 7520111

39. pyruvate kinase, EC 2.7.1.40
   ADP + H+ + phosphoenolpyruvate -> ATP + pyruvate  (cytoplasm)
   Genes: COBRAProtein11 [CDC19] or COBRAProtein834 [PYK2]
   Evidence: PMID 6185493

40. pyruvate decarboxylase, EC 4.1.1.-, 4.1.1.1, 4.1.1.43, 4.1.1.74
   H+ + pyruvate -> acetaldehyde + CO2  (cytoplasm)
   Genes: COBRAProtein344 [PDC6] or COBRAProtein590 [PDC1] or COBRAProtein601 [PDC5]

41. acetaldehyde condensation, EC 4.1.1.-, 4.1.1.1, 4.1.1.43, 4.1.1.74
   2 acetaldehyde -> (R)-acetoin  (cytoplasm)
   Genes: COBRAProtein344 [PDC6] or COBRAProtein590 [PDC1] or COBRAProtein601 [PDC5]
   Evidence: PMID 12902239

42. pyruvate decarboxylase (acetoin-forming), EC 4.1.1.-, 4.1.1.1, 4.1.1.43, 4.1.1.74
   acetaldehyde + H+ + pyruvate -> (R)-acetoin + CO2  (cytoplasm)
   Genes: COBRAProtein344 [PDC6] or COBRAProtein590 [PDC1] or COBRAProtein601 [PDC5]
   Evidence: PMID 12902239

43. alcohol dehydrogenase, (acetaldehyde to ethanol), EC 1.1.1.1
   acetaldehyde + H+ + NADH -> ethanol + NAD  (cytoplasm)
   Genes: COBRAProtein66 [ADH5] or COBRAProtein776 [ADH1]
   Evidence: PMID 12499363

44. alcohol dehydrogenase (ethanol to acetaldehyde), EC 1.1.1.1
   ethanol + NAD -> acetaldehyde + H+ + NADH  (cytoplasm)
   Genes: COBRAProtein712 [ADH2]
   Evidence: PMID 12702265

45. acetaldehyde dehydrogenase, EC 1.2.1.3
   acetaldehyde + H2O + NAD -> acetate + H+ + NADH  (cytoplasm)
   Genes: COBRAProtein937 [HFD1] or COBRAProtein688 [ALD2] or COBRAProtein274 [ALD5] or COBRAProtein837 [ALD4]

46. formaldehyde dehydrogenase, EC 1.1.1.-, 1.1.1.1, 1.1.1.284
   formaldehyde + glutathione + NAD -> H+ + NADH + S-formylglutathione  (cytoplasm)
   Genes: COBRAProtein144 [SFA1]

47. glycine cleavage system, EC 1.4.4.2, 1.8.1.4, 2.1.2.10
   L-glycine + NAD + THF -> 5,10-methylenetetrahydrofolate + ammonium + CO2 + NADH  (mitochondrion)
   Genes: COBRAProtein12 [GCV3] and COBRAProtein160 [GCV1] and COBRAProtein290 [LPD1] and COBRAProtein689 [GCV2]

48. hexokinase (D-fructose:ATP), EC 2.7.1.1
   ATP + D-fructose -> ADP + D-fructose 6-phosphate + H+  (cytoplasm)
   Genes: COBRAProtein935 [YLR446W] or COBRAProtein302 [HXK1] or COBRAProtein333 [HXK2]

49. glucose-6-phosphate isomerase, EC 5.3.1.9
   D-glucose 6-phosphate <-> D-fructose 6-phosphate  (cytoplasm)
   Genes: COBRAProtein76 [PGI1]
   Evidence: PMID 8435847

50. phosphofructokinase, EC 2.7.1.11
   ATP + D-fructose 6-phosphate -> ADP + D-fructose 1,6-bisphosphate + H+  (cytoplasm)
   Genes: COBRAProtein691 [PFK2] or (COBRAProtein370 [PFK1] and COBRAProtein691 [PFK2])
   Evidence: PMID 3007939

51. fructose-bisphosphatase, EC 3.1.3.11
   D-fructose 1,6-bisphosphate + H2O -> D-fructose 6-phosphate + phosphate  (cytoplasm)
   Genes: COBRAProtein639 [FBP1]

52. hexokinase (D-glucose:ATP), EC 2.7.1.1, 2.7.1.2
   ATP + D-glucose -> ADP + D-glucose 6-phosphate + H+  (cytoplasm)
   Genes: COBRAProtein935 [YLR446W] or COBRAProtein104 [GLK1] or COBRAProtein302 [HXK1] or COBRAProtein333 [HXK2]
   Evidence: PMID 6394965

53. phosphoglucomutase, EC 5.4.2.2
   D-glucose 6-phosphate <-> D-glucose 1-phosphate  (cytoplasm)
   Genes: COBRAProtein681 [PGM2] or COBRAProtein538 [PGM1]
   Evidence: PMID 18042468, 8119301

54. hexokinase (D-mannose:ATP), EC 2.7.1.1
   ATP + D-mannose -> ADP + D-mannose 6-phosphate + H+  (cytoplasm)
   Genes: COBRAProtein935 [YLR446W] or COBRAProtein302 [HXK1] or COBRAProtein333 [HXK2]

55. indole-3-pyruvate decarboxylase, EC 4.1.1.-, 4.1.1.1, 4.1.1.43, 4.1.1.74
   H+ + indole-3-pyruvate -> CO2 + indol-3-ylacetaldehyde  (cytoplasm)
   Genes: COBRAProtein344 [PDC6] or COBRAProtein590 [PDC1] or COBRAProtein601 [PDC5]
   Evidence: PMID 12902239

56. aldehyde dehydrogenase (tryptophol, NAD), EC 1.1.1.-, 1.1.1.1, 1.1.1.284
   H+ + indol-3-ylacetaldehyde + NADH -> NAD + tryptophol  (cytoplasm)
   Genes: COBRAProtein66 [ADH5] or COBRAProtein144 [SFA1] or COBRAProtein776 [ADH1]
   Evidence: PMID 12702265

57. phosphoenolpyruvate carboxykinase, EC 4.1.1.49
   ATP + oxaloacetate -> ADP + CO2 + phosphoenolpyruvate  (cytoplasm)
   Genes: COBRAProtein570 [PCK1]

58. phosphopentomutase, EC 5.4.2.2, 5.4.2.7
   alpha-D-ribose 1-phosphate(2-) <-> ribose-5-phosphate  (cytoplasm)
   Genes: COBRAProtein538 [PGM1] or COBRAProtein681 [PGM2] or COBRAProtein705 [PRM15]

59. pyruvate dehydrogenase, EC 1.2.4.1, 1.8.1.4, 2.3.1.12
   CoA + NAD + pyruvate -> acetyl-CoA + CO2 + NADH  (mitochondrion)
   Genes: COBRAProtein83 [PDB1] and COBRAProtein285 [PDA1] and COBRAProtein290 [LPD1] and COBRAProtein364 [PDX1] and COBRAProtein722 [LAT1]
   Evidence: PMID 8433986

60. tetrahydrofolate aminomethyltransferase, EC 1.4.4.2, 1.8.1.4, 2.1.2.10
   5,10-methenyl-THF + H2O -> 5-formyltetrahydrofolic acid + H+  (mitochondrion)
   Genes: COBRAProtein12 [GCV3] and COBRAProtein160 [GCV1] and COBRAProtein290 [LPD1] and COBRAProtein689 [GCV2]

61. UDPglucose 4-epimerase, EC 5.1.3.2, 5.1.3.3
   UDP-D-glucose <-> UDP-D-galactose  (cytoplasm)
   Genes: COBRAProtein38 [GAL10]

62. glycine-cleavage complex (lipoamide), EC 1.4.4.2, 1.8.1.4, 2.1.2.10
   H+ + L-glycine + lipoamide -> CO2 + S(8)-aminomethyldihydrolipoamide  (mitochondrion)
   Genes: COBRAProtein12 [GCV3] and COBRAProtein160 [GCV1] and COBRAProtein290 [LPD1] and COBRAProtein689 [GCV2]

63. glycine-cleavage system (lipoamide), EC 1.4.4.2, 1.8.1.4, 2.1.2.10
   S(8)-aminomethyldihydrolipoamide + THF -> 5,10-methylenetetrahydrofolate + ammonium + dihydrolipoamide  (mitochondrion)
   Genes: COBRAProtein12 [GCV3] and COBRAProtein160 [GCV1] and COBRAProtein290 [LPD1] and COBRAProtein689 [GCV2]

64. glycine-cleavage complex (lipoamide), EC 1.2.4.2, 1.4.4.2, 1.8.1.4, 2.1.2.10, 2.3.1.61
   dihydrolipoamide + NAD -> H+ + lipoamide + NADH  (mitochondrion)
   Genes: (COBRAProtein12 [GCV3] and COBRAProtein160 [GCV1] and COBRAProtein290 [LPD1] and COBRAProtein689 [GCV2]) or (COBRAProtein176 [KGD2] and COBRAProtein290 [LPD1] and COBRAProtein446 [KGD1])

65. oxoglutarate dehydrogenase (lipoamide), EC 1.2.4.2, 1.8.1.4, 2.3.1.61
   2-oxoglutarate + H+ + lipoamide -> CO2 + S(8)-succinyldihydrolipoamide  (mitochondrion)
   Genes: COBRAProtein176 [KGD2] and COBRAProtein290 [LPD1] and COBRAProtein446 [KGD1]
   Evidence: PMID 10224250

66. oxoglutarate dehydrogenase (dihydrolipoamide S-succinyltransferase), EC 1.2.4.2, 1.8.1.4, 2.3.1.61
   CoA + S(8)-succinyldihydrolipoamide -> dihydrolipoamide + succinyl-CoA  (mitochondrion)
   Genes: COBRAProtein176 [KGD2] and COBRAProtein290 [LPD1] and COBRAProtein446 [KGD1]
   Evidence: PMID 2178788

67. glycine-cleavage complex (lipoylprotein), EC 1.4.4.2, 1.8.1.4, 2.1.2.10
   H+ + L-glycine + lipoylprotein -> CO2 + S(8)-aminomethyldihydrolipoylprotein  (mitochondrion)
   Genes: COBRAProtein12 [GCV3] and COBRAProtein160 [GCV1] and COBRAProtein290 [LPD1] and COBRAProtein689 [GCV2]

68. glycine-cleavage complex (lipoylprotein), EC 1.4.4.2, 1.8.1.4, 2.1.2.10
   S(8)-aminomethyldihydrolipoylprotein + THF -> 5,10-methylenetetrahydrofolate + ammonium + dihydrolipoylprotein  (mitochondrion)
   Genes: COBRAProtein12 [GCV3] and COBRAProtein160 [GCV1] and COBRAProtein290 [LPD1] and COBRAProtein689 [GCV2]

69. glycine-cleavage complex (lipoylprotein), EC 1.4.4.2, 1.8.1.4, 2.1.2.10
   dihydrolipoylprotein + NAD -> H+ + lipoylprotein + NADH  (mitochondrion)
   Genes: COBRAProtein12 [GCV3] and COBRAProtein160 [GCV1] and COBRAProtein290 [LPD1] and COBRAProtein689 [GCV2]

70. phosphofructokinase (s7p), EC 2.7.1.11
   ATP + sedoheptulose 7-phosphate -> ADP + H+ + sedoheptulose 1,7-bisphosphate  (cytoplasm)
   Genes: COBRAProtein691 [PFK2] or (COBRAProtein370 [PFK1] and COBRAProtein691 [PFK2])

71. sedoheptulose bisphosphatase, EC 3.1.3.37
   sedoheptulose 1,7-bisphosphate -> phosphate + sedoheptulose 7-phosphate  (cytoplasm)
   Genes: COBRAProtein560 [SHB17]
   Evidence: PMID 21663798, 22672422

Genes: COBRAProtein344, COBRAProtein590, COBRAProtein601, COBRAProtein134, COBRAProtein13, COBRAProtein605, COBRAProtein712, COBRAProtein334, COBRAProtein678, COBRAProtein66, COBRAProtein144, COBRAProtein776, COBRAProtein123, COBRAProtein210, COBRAProtein714, COBRAProtein937, COBRAProtein687, COBRAProtein688, COBRAProtein849, COBRAProtein837, COBRAProtein274, COBRAProtein529, COBRAProtein544, COBRAProtein943, COBRAProtein375, COBRAProtein424, COBRAProtein941, COBRAProtein942, COBRAProtein639, COBRAProtein76, COBRAProtein363, COBRAProtein463, COBRAProtein490, COBRAProtein12, COBRAProtein160, COBRAProtein290, COBRAProtein689, COBRAProtein176, COBRAProtein446, COBRAProtein935, COBRAProtein302, COBRAProtein333, COBRAProtein104, COBRAProtein570, COBRAProtein691, COBRAProtein370, COBRAProtein681, COBRAProtein538, COBRAProtein111, COBRAProtein971, COBRAProtein705, COBRAProtein83, COBRAProtein285, COBRAProtein364, COBRAProtein722, COBRAProtein11, COBRAProtein834, COBRAProtein167, COBRAProtein38, COBRAProtein560

Subsystem: Glycolysis